One subsystem of output (mishakula-group/BioEMMA_article), a genome-scale metabolic model of an organism or community that the file does not name: 4 reactions and 2 genes.

1. UDP-N-acetyl-D-glucosamine 2-epimerase, EC 5.1.3.14
   H2O + UDP-N-acetylglucosamine -> UDP + N-Acetyl-D-mannosamine  (cytosol)

2. UDP-N-acetyl-D-glucosamine 2-epimerase, EC 5.1.3.14
   UDP-N-acetylglucosamine <-> UDP-N-acetyl-D-mannosamine  (cytosol)
   Genes: BJKHBEAE_03061

3. N-acetyl-D-mannosamine N-acetylmannosaminohydrolase, EC 5.1.3.14
   H2O + UDP-N-acetyl-D-mannosamine -> UDP + N-Acetyl-D-mannosamine  (cytosol)
   Genes: BJKHBEAE_03061

4. UDP-N-acetyl-D-mannosamine:NAD+ 1-oxidoreductase, EC 1.1.1.336
   H2O + 2 NAD + UDP-N-acetyl-D-mannosamine <-> 3 H+ + 2 NADH + UDP-N-acetyl-D-mannosaminouronate  (cytosol)
   Genes: BJKHBEAE_03062

Subsystem: UDP-N-acetyl-alpha-D-mannosaminouronate biosynthesis